1,2-propanediol biosynthesis from lactate (engineered) in an organism or community that the file does not name
Subsystem of BH (cumbof/muODE), a genome-scale metabolic model of an organism or community that the file does not name. It holds 5 reactions and 5 genes.

reaction | equation | compartment | EC | gene rule | PMID
rxn01056_c0: lactoyl-CoA:propanoate CoA-transferase | Propionate + Lactoyl-CoA <=> H+ + Propionyl-CoA + L-Lactate | cytosol | 2.8.3.1, 2.8.3.8 | CP136423_1_2822 and CP136423_1_2823 | -
rxn00677_c0: Acetyl-CoA:propanoate CoA-transferase | Acetyl-CoA + Propionate <=> Acetate + Propionyl-CoA | cytosol | 2.8.3.1, 2.8.3.8 | CP136423_1_2822 and CP136423_1_2823 | -
rxn03798_c0: rxn03798 | Acetate + Lactoyl-CoA <=> H+ + Acetyl-CoA + L-Lactate | cytosol | 2.8.3.1, 2.8.3.8 | CP136423_1_2822 and CP136423_1_2823 | -
rxn01879_c0: Propane-1,2-diol:NAD+ 1-oxidoreductase | NADP + 1,2-Propanediol <=> H+ + NADPH + Lactaldehyde | cytosol | 1.1.1.21 | CP136423_1_1501 or CP136423_1_1746 or CP136423_1_772 | -
rxn15345_c0: Propane-1,2-diol:NAD+ 1-oxidoreductase | NADP + (2S)-propane-1,2-diol <=> H+ + NADPH + L-Lactaldehyde | cytosol | 1.1.1.21 | CP136423_1_1501 or CP136423_1_1746 or CP136423_1_772 | -

Genes: CP136423_1_2822, CP136423_1_2823, CP136423_1_1501, CP136423_1_1746, CP136423_1_772